Pathway: Cyanoamino acid metabolism - Sphingobium sp. RSMS
KEGG pathway sprs00460
Organism: Sphingobium sp. RSMS (Prokaryotes > Bacteria > Alphaproteobacteria > Sphingobium)
Genes are placed on KEGG's reference pathway by orthology. The organism may not use every step.
Only part of this genome's gene assignments is listed here.
Class: Metabolism > Metabolism of other amino acids

[Reactions]
* Formamide => Ammonia. Formamide + H2O <=> Formate + Ammonia (R00524, EC 3.5.1.49). Catalysed by formamidase: EGM87_18525.
* L-Asparagine => L-Aspartate. L-Asparagine + H2O <=> L-Aspartate + Ammonia (R00485, EC 3.5.1.1). Catalysed by L-asparaginase: EGM87_00860; L-asparaginase / beta-aspartyl-peptidase: EGM87_20585.
* 3-Cyano-L-alanine => gamma-Glutamyl-beta-cyanoalanine. 3-Cyano-L-alanine + L-Glutamate <=> gamma-Glutamyl-beta-cyanoalanine + H2O (R03970, EC 2.3.2.2). Catalysed by gamma-glutamyltranspeptidase / glutathione hydrolase: ggt (EGM87_13260), EGM87_21440.
* 3-Aminopropiononitrile => gamma-Glutamyl-beta-aminopropiononitrile. 3-Aminopropiononitrile + L-Glutamate <=> gamma-Glutamyl-beta-aminopropiononitrile + H2O (R03971, EC 2.3.2.2). Catalysed by gamma-glutamyltranspeptidase / glutathione hydrolase: ggt, EGM87_21440.
* Glycine <=> L-Serine. 5,10-Methylenetetrahydrofolate + Glycine + H2O <=> Tetrahydrofolate + L-Serine (R00945, EC 2.1.2.1). Catalysed by glycine hydroxymethyltransferase: EGM87_04195.
